One subsystem of KBase model GCF_000023605.1, a genome-scale metabolic model of Pectobacterium carotovorum subsp. carotovorum PC1: 12 reactions and 12 genes.
The model file names no subsystems; reactions are grouped by the subsystem or pathway that their identifiers have in BiGG, VMH, KEGG or MetaCyc, so a group may be only a fragment of its pathway.

- 2-Oxoglutarate + L-histidinol-phosphate <-> L-Glutamate + imidazole acetol-phosphate in the cytosol. 5-Amino-2-oxopentanoate:2-oxoglutarate aminotransferase (EC 2.6.1.9), encoded by PC1_RS08700. KEGG R03243.
- H2O + N-Formyl-L-glutamate <-> L-Glutamate + Formate in the cytosol. N-Formyl-L-glutamate amidohydrolase (EC 3.5.1.68), encoded by PC1_RS11920. KEGG R00525.
- ATP + PRPP -> PPi + H+ + Phosphoribosyl-ATP in the cytosol. 1-(5-phospho-D-ribosyl)-ATP:diphosphate phospho-alpha-D-ribosyl-transferase (EC 2.4.2.17), encoded by PC1_RS08710. KEGG R01071.
- H2O + Phosphoribosyl-ATP -> PPi + 2 H+ + Phosphoribosyl-AMP in the cytosol. Phosphoribosyl-ATP pyrophosphohydrolase (EC 3.6.1.31), encoded by PC1_RS08675. KEGG R04035.
- H2O + Phosphoribosyl-AMP <-> phosphoribosylformiminoaicar-phosphate in the cytosol. 1-(5-phospho-D-ribosyl)-AMP 1,6-hydrolase (EC 3.5.4.19), encoded by PC1_RS08675. KEGG R04037.
- H+ + phosphoribosylformiminoaicar-phosphate <-> phosphoribulosylformimino-AICAR-phosphate in the cytosol. N-(5'-Phospho-D-ribosylformimino)-5-amino-1- (5''-phospho-D-ribosyl)-4-imidazolecarboxamide ketol-isomerase (EC 5.3.1.16), encoded by PC1_RS08685. KEGG R04640.
- L-Glutamine + phosphoribulosylformimino-AICAR-phosphate -> L-Glutamate + 2 H+ + D-erythro-imidazol-glycerol-phosphate + AICAR in the cytosol. Imidazole-glycerol-3-phosphate synthase (EC 2.4.2.-, 4.1.3.-, 4.3.2.10), encoded by PC1_RS08690 and PC1_RS08680. KEGG R04558.
- D-erythro-imidazol-glycerol-phosphate -> H2O + imidazole acetol-phosphate in the cytosol. D-erythro-1-(Imidazol-4-yl)glycerol 3-phosphate hydro-lyase (EC 4.2.1.19), encoded by PC1_RS08695. KEGG R03457.
- H2O + L-histidinol-phosphate -> Phosphate + L-Histidinol in the cytosol. L-Histidinol-phosphate phosphohydrolase (EC 3.1.3.15), encoded by PC1_RS10630 or PC1_RS08695. KEGG R03013.
- NAD + L-Histidinol <-> NADH + H+ + L-Histidinal in the cytosol. L-Histidinol:NAD+ oxidoreductase (EC 1.1.1.23), encoded by PC1_RS08705. KEGG R03012.
- H2O + NAD + L-Histidinal -> NADH + 2 H+ + L-Histidine in the cytosol. L-Histidinal:NAD+ oxidoreductase (EC 1.1.1.23), encoded by PC1_RS08705. KEGG R01163.
- H2O + NAD + Imidazole acetaldehyde -> NADH + 2 H+ + 4-Imidazoleacetate in the cytosol. Imidazole acetaldehyde:NAD+ oxidoreductase (EC 1.2.1.3), encoded by PC1_RS16870 and PC1_RS20770. KEGG R04065.

Genes: PC1_RS08700, PC1_RS08710, PC1_RS10630, PC1_RS08695, PC1_RS08705, PC1_RS11920, PC1_RS08675, PC1_RS08685, PC1_RS08690, PC1_RS08680, PC1_RS16870, PC1_RS20770

Subsystem: Histidine metabolism